Path2Models BMID000000140281: Methane metabolism
Organism: Thermocrinis albus (strain DSM 14484 / JCM 11386 / HI 11/12)
20 reactions and 49 genes.
The model assigns no subsystems; reactions are grouped by the KEGG pathway of their KEGG reaction, so a group may be only a fragment of its pathway. Arrows are two-way because the pipeline did not curate directions.

reaction | equation | compartment | EC | gene rule | PMID
MNXR2184_i: D-fructose-1,6-bisphosphate D-glyceraldehyde-3-phosphate-lyase (glycerone-phosphate-forming) | D-fructofuranose 1,6-bisphosphate(4-) ⇌ D-glyceraldehyde 3-phosphate + glycerone phosphate | intracellular | 4.1.2.13 | Thal_0539 or Thal_1523 or MetaCyc_GHKY_549_MONOMER | -
MNXR39683_i: D-Fructose-1,6-bisphosphate 1-phosphohydrolase | H2O + D-fructofuranose 1,6-bisphosphate(4-) ⇌ beta-D-fructofuranose 6-phosphate(2-) + phosphate | intracellular | 3.1.3.11 | Thal_1523 | -
MNXR39694_i: ATP:D-fructose-6-phosphate 1-phosphotransferase | H(+) + D-fructofuranose 1,6-bisphosphate(4-) + ADP ⇌ ATP + beta-D-fructofuranose 6-phosphate(2-) | intracellular | 2.7.1.11 | Thal_1523 | -
MNXR36055_i: Coenzyme B:coenzyme M:methanophenazine oxidoreductase | methanophenazine + coenzyme M + Coenzyme B ⇌ CoM-S-S-CoB(4-) + dihydromethanophenazine | intracellular | 1.8.98.1 | Thal_1343 or Thal_1344 or Thal_1346 or Thal_1347 or Thal_1348 | -
MNXR6148_i: formate:NADP+ oxidoreductase | formate + NADP(+) ⇌ CO(2) + NADPH | intracellular | 1.2.1.2, 1.2.1.43 | Thal_0959 or Thal_0960 or Thal_0961 or Thal_0962 or MetaCyc_GHKY_995_MONOMER or MetaCyc_GHKY_996_MONOMER | -
MNXR56605_i: pyruvate:ferredoxin 2-oxidoreductase (CoA-acetylating) | H(+) + CO(2) + reduced ferredoxin + acetyl-CoA(4-) ⇌ CoA + oxidized ferredoxin + pyruvate | intracellular | 1.2.7.-, 1.2.7.1 | Thal_0660 or Thal_0661 or Thal_0662 or Thal_0663 or Thal_0791 or Thal_0792 or Thal_0793 or Thal_1190 or MetaCyc_GHKY_678_MONOMER or MetaCyc_GHKY_679_MONOMER or MetaCyc_GHKY_684_MONOMER or MetaCyc_GHKY_813_MONOMER or MetaCyc_GHKY_817_MONOMER | -
MNXR4414_i: ATP:pyruvate,water phosphotransferase | H2O + pyruvate + ATP ⇌ 2 H(+) + AMP + phosphoenolpyruvate + phosphate | intracellular | 2.7.9.2 | Thal_0049 or MetaCyc_GHKY_50_MONOMER | -
MNXR1898_i: 2-phospho-D-glycerate hydro-lyase (phosphoenolpyruvate-forming) | H2O + phosphoenolpyruvate ⇌ 2-phospho-D-glycerate | intracellular | 4.2.1.11 | Thal_0575 or MetaCyc_GHKY_586_MONOMER | -
MNXR4195_i: 2-Phospho-D-glycerate 2,3-phosphomutase | 3-phospho-D-glycerate ⇌ 2-phospho-D-glycerate | intracellular | 5.4.2.1, 5.4.2.4 | Thal_0107 or Thal_0634 or Thal_0879 or MetaCyc_GHKY_110_MONOMER or MetaCyc_GHKY_907_MONOMER or MetaCyc_GHKY_652_MONOMER | -
MNXR2200_i: Formate:NAD+ oxidoreductase | formate + NAD(+) ⇌ NADH(2-) + CO(2) | intracellular | 1.2.1.2 | Thal_0959 or Thal_0960 or Thal_0961 or Thal_0962 or MetaCyc_GHKY_995_MONOMER or MetaCyc_GHKY_996_MONOMER | -
MNXR3464_i: (S)-malate:NAD+ oxidoreductase | H(+) + NADH(2-) + oxaloacetate ⇌ NAD(+) + (S)-malate | intracellular | 1.1.1.299, 1.1.1.37, 1.1.1.38 | Thal_0684 or MetaCyc_GHKY_703_MONOMER | -
MNXR4184_i: 3-Phospho-D-glycerate:NAD+ 2-oxidoreductase | H(+) + NADH(2-) + 3-phospho-hydroxypyruvate ⇌ 3-phospho-D-glycerate + NAD(+) | intracellular | 1.1.1.95 | Thal_1470 or MetaCyc_GHKY_1514_MONOMER | -
MNXR390_i: ATP:acetate phosphotransferase | acetyl phosphate(2-) + ADP ⇌ acetate + ATP | intracellular | 2.7.2.1, 2.7.2.15 | MetaCyc_GHKY_295_MONOMER | -
MNXR453_i: Acetate:CoA ligase (AMP-forming) | diphosphate(3-) + AMP + acetyl-CoA(4-) ⇌ CoA + acetate + ATP | intracellular | 6.2.1.1 | Thal_0782 or MetaCyc_GHKY_682_MONOMER or MetaCyc_GHKY_804_MONOMER or MetaCyc_GHKY_816_MONOMER | -
MNXR4502_i: acetyl-CoA:phosphate acetyltransferase | CoA + acetyl phosphate(2-) ⇌ acetyl-CoA(4-) + phosphate | intracellular | 2.3.1.8 | - | -
MNXR4486_i: O-phospho-L-serine phosphohydrolase | H2O + O-phospho-L-serine ⇌ L-serine + phosphate | intracellular | 3.1.3.2, 3.1.3.26, 3.1.3.3, 3.1.3.8 | - | -
MNXR2619_i: 5,10-Methylenetetrahydrofolate:glycine hydroxymethyltransferase | (6R)-5,10-methylenetetrahydrofolate + H2O + glycine ⇌ L-serine + (6S)-5,6,7,8-tetrahydrofolate | intracellular | 2.1.2.1 | Thal_0446 or Thal_0181 or MetaCyc_GHKY_454_MONOMER | -
MNXR18595_i: 5,10-methylenetetrahydromethanopterin:glycine hydroxymethyltransferase | H2O + glycine + 5,10-methylenetetrahydromethanopterin(3-) ⇌ L-serine + 5,6,7,8-tetrahydromethanopterin(3-) | intracellular | 2.1.2.-, 2.1.2.1 | Thal_0446 | -
MNXR5465_i: L-Serine:glyoxylate aminotransferase | L-serine + glyoxylate ⇌ glycine + 3-hydroxypyruvate | intracellular | 2.6.1.45 | Thal_0446 | -
MNXR32268_i: 3-Phosphoserine:2-oxoglutarate aminotransferase | 2-oxoglutarate + O-phospho-L-serine ⇌ 3-phospho-hydroxypyruvate + L-glutamate | intracellular | 2.6.1.52 | - | -

Genes: Thal_0539, Thal_1523, MetaCyc_GHKY_549_MONOMER, Thal_0575, MetaCyc_GHKY_586_MONOMER, Thal_0107, Thal_0634, Thal_0879, MetaCyc_GHKY_110_MONOMER, MetaCyc_GHKY_907_MONOMER, MetaCyc_GHKY_652_MONOMER, Thal_0660, Thal_0661, Thal_0662, Thal_0663, Thal_0791, Thal_0792, Thal_0793, Thal_1190, MetaCyc_GHKY_678_MONOMER, MetaCyc_GHKY_679_MONOMER, MetaCyc_GHKY_684_MONOMER, MetaCyc_GHKY_813_MONOMER, MetaCyc_GHKY_817_MONOMER, Thal_0782, MetaCyc_GHKY_682_MONOMER, MetaCyc_GHKY_804_MONOMER, MetaCyc_GHKY_816_MONOMER, Thal_0684, MetaCyc_GHKY_703_MONOMER, Thal_1470, MetaCyc_GHKY_1514_MONOMER, Thal_0446, Thal_0181, MetaCyc_GHKY_454_MONOMER, Thal_0049, MetaCyc_GHKY_50_MONOMER, Thal_0959, Thal_0960, Thal_0961, Thal_0962, MetaCyc_GHKY_995_MONOMER, MetaCyc_GHKY_996_MONOMER, Thal_1343, Thal_1344, Thal_1346, Thal_1347, Thal_1348, MetaCyc_GHKY_295_MONOMER